One subsystem of reduced_model_WT_P2_Bio143 (LewisLabUCSD/iCHO3K), a genome-scale metabolic model of an organism or community that the file does not name: 9 reactions and 30 genes.

reaction | equation | compartment | EC | gene rule | PMID
glyoxylate oxidase | h2o + NAD+ + glyoxylate → 2 H+ + NADH + oxalate | cytosol | - | Ldha or Ldhb or Uevld or LOC100751672 | -
hydroxypyruvate decarboxylase, mitochondria | H+ + hydroxypyruvate → co2 + glycolaldehyde | mitochondrion | 4.1.1.40 | - | -
Glycolaldehyde dehydrogenase, mitochondrial | h2o + NAD+ + glycolaldehyde → 2 H+ + NADH + glycolate c2h3o3 | mitochondrion | 1.2.1.21 | Aldh7a1 or Aldh1b1 or Aldh2 or Aldh4a1 or Aldh5a1 or Aldh6a1 | -
hydroxypyruvate reductase (NADH) | H+ + NADH + hydroxypyruvate → NAD+ + (s)-glycerate | cytosol | - | Grhpr or Ldhb or Ldha or LOC100770821 | -
hydroxypyruvate reductase (NADH) | H+ + NADH + hydroxypyruvate → NAD+ + d-glycerate | cytosol | 1.1.1.26, 1.1.1.29, 1.1.1.81 | Grhpr or Ldhb or Ldha or LOC100770821 | -
glycerate kinase | atp c10h12n5o13p3 + d-glycerate → H+ + adp c10h12n5o10p2 + d-glycerate 2-phosphate | cytosol | 2.7.1.165, 2.7.1.31 | Glyctk | -
ketohexokinase (D-xylulose) | atp c10h12n5o13p3 + d-xylulose → H+ + adp c10h12n5o10p2 + d-xylulose 1-phosphate | cytosol | - | Khk | -
D-Fructose 1-phosphate D-glyceraldehyde-3-phosphate-lyase | d-xylulose 1-phosphate ⇌ dihydroxyacetone phosphate + glycolaldehyde | cytosol | 4.1.2.19 | Aldoa or Aldoc or Aldob or LOC100753853 | -
Glycolaldehyde dehydrogenase | h2o + NAD+ + glycolaldehyde → 2 H+ + NADH + glycolate c2h3o3 | cytosol | 1.2.1.21 | Aldh1a3 or LOC100755596 or LOC100761706 or LOC100768654 or LOC100757658 or LOC100757371 or LOC100768367 or Aldh7a1 or Aldh9a1 or Aldh3b2 or Aldh1a2 or LOC100756470 or Aldh8a1 | -

Genes: Aldoa, Aldoc, Aldob, LOC100753853, Aldh1a3, LOC100755596, LOC100761706, LOC100768654, LOC100757658, LOC100757371, LOC100768367, Aldh7a1, Aldh9a1, Aldh3b2, Aldh1a2, LOC100756470, Aldh8a1, Aldh1b1, Aldh2, Aldh4a1, Aldh5a1, Aldh6a1, Ldha, Ldhb, Uevld, LOC100751672, Glyctk, Grhpr, LOC100770821, Khk

Subsystem: GLYOXYLATE AND DICARBOXYLATE METABOLISM